Pyrimidine metabolism in an organism or community that the file does not name
Subsystem of SRR9206512.asm1 (Gibbons-Lab/2021_microbiome_course_data), a genome-scale metabolic model of an organism or community that the file does not name. It holds 20 reactions and 8 genes.
The model file names no subsystems; reactions are grouped by the subsystem or pathway that their identifiers have in BiGG, VMH, KEGG or MetaCyc, so a group may be only a fragment of its pathway.

1. DATP:cytidine 5'-phosphotransferase, EC 2.7.1.48
   Cytidine + DATP => CMP + DADP + H+  (cytosol)
   Genes: k141_99_45
   KEGG R01548; MetaNetX MNXR97172

2. DATP:uridine 5'-phosphotransferase, EC 2.7.1.48
   DATP + Uridine => DADP + H+ + UMP  (cytosol)
   Genes: k141_99_45
   KEGG R01549; MetaNetX MNXR97177

3. DCMP deaminase, EC 3.5.4.12
   DCMP + H2O + H+ => DUMP + Ammonium  (cytosol)
   Genes: k141_150_34 or k141_170_100
   Rhea 22924, 22925; KEGG R01663; MetaNetX MNXR97185

4. DGTP:cytidine 5'-phosphotransferase, EC 2.7.1.48
   Cytidine + DGTP => CMP + DGDP + H+  (cytosol)
   Genes: k141_99_45
   KEGG R02091; MetaNetX MNXR97326

5. DGTP:uridine 5'-phosphotransferase, EC 2.7.1.48
   DGTP + Uridine => DGDP + H+ + UMP  (cytosol)
   Genes: k141_99_45
   KEGG R01880; MetaNetX MNXR97351

6. Dihydropyrimidinase, EC 3.5.2.2
   5,6-dihydrouracil + H2O => N-Carbamoyl-beta-alanine + H+  (cytosol)
   Genes: k141_191_4
   Rhea 16121, 16122; KEGG R02269; MetaNetX MNXR97432

7. Beta-ureidopropionase, EC 3.5.1.6
   N-Carbamoyl-beta-alanine + H2O + 2 H+ => Beta-Alanine + CO2 + Ammonium  (cytosol)
   Genes: k141_19_9
   Rhea 11184, 11185; KEGG R00905; MetaNetX MNXR96347

8. DTTP:cytidine 5'-phosphotransferase, EC 2.7.1.48
   Cytidine + DTTP => CMP + DTDP + H+  (cytosol)
   Genes: k141_99_45
   KEGG R02096; MetaNetX MNXR97808

9. DTTP:uridine 5'-phosphotransferase, EC 2.7.1.48
   DTTP + Uridine => DTDP + H+ + UMP  (cytosol)
   Genes: k141_99_45
   KEGG R02097; MetaNetX MNXR97811

10. RNTR3_2
   CTP + Reduced FMN => DCTP + FMN C17H19N4O9P + H2O  (cytosol)
   Genes: k141_116_48

11. DCTP:cytidine 5'-phosphotransferase, EC 2.7.1.48
   Cytidine + DCTP => CMP + DCDP + H+  (cytosol)
   Genes: k141_99_45
   KEGG R02371; MetaNetX MNXR97200

12. DCTP:uridine 5'-phosphotransferase, EC 2.7.1.48
   DCTP + Uridine => DCDP + H+ + UMP  (cytosol)
   Genes: k141_99_45
   KEGG R02327; MetaNetX MNXR97206

13. RNTR4_2
   Reduced FMN + UTP => DUTP + FMN C17H19N4O9P + H2O  (cytosol)
   Genes: k141_116_48

14. DUTP:cytidine 5'-phosphotransferase, EC 2.7.1.48
   Cytidine + DUTP <=> CMP + DUDP + H+  (cytosol)
   Genes: k141_99_45
   KEGG R02372; MetaNetX MNXR97821

15. DUTP:uridine 5'-phosphotransferase, EC 2.7.1.48
   DUTP + Uridine => DUDP + H+ + UMP  (cytosol)
   Genes: k141_99_45
   KEGG R02332; MetaNetX MNXR97823

16. UTP:cytidine 5'-phosphotransferase, EC 2.7.1.48
   Cytidine + UTP => CMP + H+ + UDP  (cytosol)
   Genes: k141_99_45
   KEGG R00516; MetaNetX MNXR105173

17. UTP:uridine 5'-phosphotransferase, EC 2.7.1.48
   Uridine + UTP => H+ + UDP + UMP  (cytosol)
   Genes: k141_99_45
   KEGG R00967; MetaNetX MNXR105177

18. ITP:cytidine 5'-phosphotransferase, EC 2.7.1.48
   Cytidine + ITP => CMP + H+ + IDP  (cytosol)
   Genes: k141_191_57 or k141_99_45
   KEGG R00962; MetaNetX MNXR100885

19. Pyruvate kinase(5), EC 2.7.1.40
   H+ + IDP + Phosphoenolpyruvate => ITP + Pyruvate  (cytosol)
   Genes: k141_194_234
   KEGG R00724; MetaNetX MNXR103374

20. Uridine kinase (ITP:Uridine), EC 2.7.1.48
   ITP + Uridine => H+ + IDP + UMP  (cytosol)
   Genes: k141_191_57 or k141_99_45
   KEGG R00970; MetaNetX MNXR105164